Phosphonate and phosphinate metabolism in Helicobacter cinaedi (strain PAGU611)
Subsystem of Path2Models BMID000000142345, a genome-scale metabolic model of Helicobacter cinaedi (strain PAGU611). It holds 1 reaction and 1 gene.
The model assigns no subsystems; reactions are grouped by the KEGG pathway of their KEGG reaction, so a group may be only a fragment of its pathway. Arrows are two-way because the pipeline did not curate directions.

1. phosphoenolpyruvate 2,3-phosphonomutase (MNXR57192_i), EC 5.4.2.9
   H(+) + phosphoenolpyruvate ⇌ 3-phosphonatopyruvate  (intracellular)
   Genes: aepX [HCN_1062]